One subsystem of SRR9220395.asm1 (Gibbons-Lab/2021_microbiome_course_data), a genome-scale metabolic model of an organism or community that the file does not name: 4 reactions and 1 gene.
The model file names no subsystems; reactions are grouped by the subsystem or pathway that their identifiers have in BiGG, VMH, KEGG or MetaCyc, so a group may be only a fragment of its pathway.

1. Hydrolysis of galactomannan
   Galactomannan(n=4 repeat units mannose, alpha-1,4 man) + 3 H2O → D-Galactose + 3 D-Mannose  (cytosol)
   Genes: k141_140_29

2. Hydrolysis of galactomannan
   Galactomannan(n=6 repeat units mannose, alpha-1,4 man) + 5 H2O → 2 D-Galactose + 4 D-Mannose  (cytosol)
   Genes: k141_140_29

3. Mannase
   H2O + Mannotriose (beta-1,4) → D-Mannose + Mannobiose (beta-1,4)  (cytosol)

4. Mannase
   H2O + Mannobiose (beta-1,4) → 2 D-Mannose  (cytosol)

Subsystem: Mannan Metabolism